Organism: Mus musculus
Category: Metabolic

Summary
A triglyceride (TG, triacylglycerol, TAG, or triacylglyceride) is an ester derived from glycerol and three fatty acids. Triglycerides are the main constituents of body fat in humans and other animals, as well as vegetable fat. They are also present in the blood to enable the bidirectional transference of adipose fat and blood glucose from the liver, and are a major component of human skin oils (Wikipedia). De novo biosynthesis of triglycerides is also known as the phosphatidic acid pathway, and it is mainly associated with the liver and adipose tissue. All membrane-localized enzymes are coloured dark green in the image. First, dihydroxyacetone phosphate (or glycerone phosphate) from glycolysis is used by the cytosolic enzyme glycerol-3-phosphate dehydrogenase [NAD(+)] to synthesize sn-glycerol 3-phosphate. Second, the mitochondrial outer membrane enzyme glycerol-3-phosphate acyltransferase esterifies an acyl-group to the sn-1 position of sn-glycerol 3-phosphate to form 1-acyl-sn-glycerol 3-phosphate (lysophosphatidic acid or LPA). The next three steps are localized to the endoplasmic reticulum membrane. The enzyme 1-acyl-sn-glycerol-3-phosphate acyltransferase converts LPA into phosphatidic acid (1,2-diacyl-sn-glycerol 3-phosphate) by esterifying an acyl-group to the sn-2 position of the glycerol backbone. Next, magnesium-dependent phosphatidate phosphatase catalyzes the conversion of phosphatidic acid into diacylglycerol. Last, the enzyme diacylglycerol O-acyltransferase synthesizes triacylglycerol from diacylglycerol and a fatty acyl-CoA.

Reactions and transport
1. NADH + Dihydroxyacetone phosphate + Hydrogen Ion => NAD + Glycerol 3-phosphate; enzyme: Glycerol-3-phosphate dehydrogenase [NAD(+)], cytoplasmic (Gpd1)
2. Myristoleoyl-CoA + Glycerol 3-phosphate => Coenzyme A + LPA(14:1(9Z)/0:0); enzyme: Glycerol-3-phosphate acyltransferase 1, mitochondrial (Gpam)
3. Transport: LPA(14:1(9Z)/0:0) [Mitochondrial Outer Membrane] => LPA(14:1(9Z)/0:0) [Endoplasmic Reticulum Membrane]
4. Oleoyl-CoA + LPA(14:1(9Z)/0:0) => Coenzyme A + PA(14:1(9Z)/18:1(9Z)); enzyme: 1-acyl-sn-glycerol-3-phosphate acyltransferase beta (Agpat2)
5. Water + PA(14:1(9Z)/18:1(9Z)) => DG(14:1(9Z)/18:1(9Z)/0:0) + Phosphate; enzyme: Phosphatidate phosphatase LPIN1 (Lpin1)
6. Eicosapentaenoyl-CoA + DG(14:1(9Z)/18:1(9Z)/0:0) => Coenzyme A + TG(14:1(9Z)/18:1(9Z)/20:5(5Z,8Z,11Z,14Z,17Z)); enzyme: Diacylglycerol O-acyltransferase 1 (Dgat1)

Linked pathways
Glycolysis via Dihydroxyacetone phosphate

Proteins
Diacylglycerol O-acyltransferase 1 (Dgat1, Q9Z2A7); Glycerol-3-phosphate acyltransferase 1, mitochondrial (Gpam, Q61586); Phosphatidate phosphatase LPIN1 (Lpin1, Q91ZP3); 1-acyl-sn-glycerol-3-phosphate acyltransferase beta (Agpat2, Q8K3K7); Glycerol-3-phosphate dehydrogenase [NAD(+)], cytoplasmic (Gpd1, P13707)

Metabolites
Coenzyme A; DG(14:1(9Z)/18:1(9Z)/0:0); Dihydroxyacetone phosphate; Eicosapentaenoyl-CoA; Glycerol 3-phosphate; Hydrogen Ion; LPA(14:1(9Z)/0:0); Myristoleoyl-CoA; NAD; NADH; Oleoyl-CoA; PA(14:1(9Z)/18:1(9Z)); Phosphate; TG(14:1(9Z)/18:1(9Z)/20:5(5Z,8Z,11Z,14Z,17Z)); Water

Pathway: De Novo Triacylglycerol Biosynthesis TG(14:1(9Z)/18:1(9Z)/20:5(5Z,8Z,11Z,14Z,17Z)) (SMP0064502, PW065512)